Tryptophan metabolism in Streptococcus pneumoniae (strain Hungary19A-6)
Subsystem of Path2Models BMID000000140429, a genome-scale metabolic model of Streptococcus pneumoniae (strain Hungary19A-6). It holds 4 reactions and 3 genes.
The model assigns no subsystems; reactions are grouped by the KEGG pathway of their KEGG reaction, so a group may be only a fragment of its pathway. Arrows are two-way because the pipeline did not curate directions.

reaction | equation | compartment | EC | gene rule | PMID
(S)-3-Hydroxybutanoyl-CoA hydro-lyase | H2O + crotonoyl-CoA(4-) <=> (S)-3-hydroxybutanoyl-CoA(4-) | intracellular | 4.2.1.-, 4.2.1.116, 4.2.1.17, 4.2.1.55 | MetaCyc_GHY0_514_MONOMER | -
L-Tryptophan:2-oxoglutarate aminotransferase | 2-oxoglutarate + L-tryptophan zwitterion <=> 3-(indol-3-yl)pyruvate + L-glutamate | intracellular | 2.6.1.27 | MetaCyc_GHY0_133_MONOMER | -
Indolelactate:NAD+ oxidoreductase | H(+) + NADH(2-) + 3-(indol-3-yl)pyruvate <=> 3-(indol-3-yl)lactate + NAD(+) | intracellular | 1.1.1.110 | MetaCyc_GHY0_520_MONOMER | -
R04293 | H2O + quinolinate(2-) <=> cis,cis-2-amino-3-(3-oxoprop-1-enyl)but-2-enedioate | intracellular | - | - | -